One subsystem of Path2Models BMID000000140355, a genome-scale metabolic model of Escherichia coli (strain SMS-3-5 / SECEC): 5 reactions and 2 genes.
The model assigns no subsystems; reactions are grouped by the KEGG pathway of their KEGG reaction, so a group may be only a fragment of its pathway. Arrows are two-way because the pipeline did not curate directions.

- 4-hydroxycinnamyl alcohol <-> p-hydroxyphenyl lignin in the intracellular. Donor:hydrogen-peroxide oxidoreductase (EC 1.11.1.21, 1.11.1.7), encoded by EcSMS35_4390.
- coniferol <-> guaiacyl lignin in the intracellular. Donor:hydrogen-peroxide oxidoreductase (EC 1.11.1.21, 1.11.1.7), encoded by EcSMS35_4390.
- sinapyl alcohol <-> syringal lignin in the intracellular. Donor:hydrogen-peroxide oxidoreductase (EC 1.11.1.21, 1.11.1.7), encoded by EcSMS35_4390.
- H2O + cis-beta-D-glucosyl-2-hydroxycinnamate <-> cis-2-coumarate + D-glucopyranose in the intracellular. beta-D-Glucosyl-2-coumarinate glucohydrolase (EC 3.2.1.21), encoded by EcSMS35_0912.
- H2O + coumarin <-> H(+) + cis-2-coumarate in the intracellular. R04999, no gene assigned.

Genes: EcSMS35_4390, EcSMS35_0912

Subsystem: Phenylpropanoid biosynthesis